SRR9222445.asm1 (Gibbons-Lab/2021_microbiome_course_data): genome-scale metabolic model of an organism or community that the file does not name
File SRR9222445.asm1.xml.gz in the GitHub repository Gibbons-Lab/2021_microbiome_course_data.
Description: This model was built with CarveMe version 1.5.1

The model has 3722 reactions, 2136 metabolites and 1109 genes. Metabolites by compartment: cytosol 1238, periplasm 450, extracellular space 448.
The model file names no subsystems; reactions are grouped by the subsystem or pathway that their identifiers have in BiGG, VMH, KEGG or MetaCyc, so a group may be only a fragment of its pathway.

Subsystems (reactions, genes):
- Exchange and demand reactions: 444, 0
- Transport, Inner Membrane: 362, 187
- Transport, Outer Membrane Porin: 265, 7
- Transport: 223, 190
- Alternate Carbon Metabolism: 154, 114
- Fatty Acid Metabolism: 154, 15
- Glycerophospholipid metabolism: 152, 26
- Cofactor and Prosthetic Group Biosynthesis: 152, 165
- Nucleotide Salvage Pathway: 137, 82
- Transport, Outer Membrane: 88, 15
- PHAs Metabolism: 73, 3
- Inorganic Ion Transport and Metabolism: 72, 81
- Transport, extracellular: 60, 55
- Oxidative Phosphorylation: 60, 104
- Membrane Lipid Metabolism: 56, 19
- Amino Acid Metabolism: 53, 24
- Arginine and proline metabolism: 52, 39
- Reactions with no subsystem: 50, 51
- Cell Envelope Biosynthesis: 48, 33
- Nucleotide Metabolism: 46, 18
- Murein Recycling: 34, 39
- Purine and Pyrimidine Biosynthesis: 30, 32
- Methionine Metabolism: 30, 26
- Glycolysis / Gluconeogenesis: 28, 46
- Valine, leucine, and isoleucine metabolism: 25, 32
- Cofactor and Prosthetic Group Metabolism: 24, 30
- Transport, ABC system: 23, 16
- Tyrosine, Tryptophan, and Phenylalanine Metabolism: 23, 33
- Nitrogen metabolism: 22, 15
- Alternate Carbon and Nitrogen source, Amines and Polyamines Metabolism: 21, 7
- Cysteine Metabolism: 19, 36
- Pyruvate metabolism: 19, 30
- Butanoate metabolism: 18, 17
- Citric Acid Cycle: 18, 25
- Transport, solvent extrusion: 18, 7
- Threonine and Lysine Metabolism: 18, 27
- Glycine and Serine Metabolism: 16, 22
- Folate Metabolism: 16, 22
- Histidine metabolism: 16, 14
- Alternate Carbon and Nitrogen source, Dipeptide Metabolism: 15, 3
- Pentose phosphate pathway: 15, 20
- Murein Biosynthesis: 15, 14
- Amino acids and related molecules: 14, 9
- Carbohydrates and related molecules: 13, 9
- Carbohydrate Metabolism: 11, 8
- Purine metabolism: 11, 9
- ATP-driven transport: 11, 8
- Iron uptake and metabolism: 11, 13
- Xenobiotic tolerance: 11, 4
- Lipids: 10, 10
- Alternate Carbon and Nitrogen source, D Amino acids Metabolism: 9, 2
- Secondary transporters: 9, 11
- Energy Production and Conversion: 9, 7
- Alanine and Aspartate Metabolism: 9, 15
- Lysine metabolism: 9, 8
- Pyrimidine metabolism: 9, 8
- Valine, leucine and isoleucine degradation: 9, 11
- Glutamate metabolism: 9, 18
- Nucleotides and nucleic acids: 8, 5
- Alternate Carbon, Levulinate Metabolism: 8, 2
- Starch and sucrose metabolism: 8, 5
- Fatty Acid Degradation: 8, 10
- Nucleotides: 8, 7
- Redox Metabolism: 8, 8
- Lipid Metabolism: 8, 5
- Glycine, serine and threonine metabolism: 8, 14
- Anaplerotic Reactions: 8, 10
- Metabolite Repair: 8, 1
- 4 hydroxyphenylacetate catabolism: 7, 3
- Aromatic Compounds Degradation, B Ketoadipate pathway: 7, 4
- Methylglyoxal Metabolism: 7, 10
- Vitamins and Cofactor Biosynthesis: 7, 4
- Transport of unknown mechanism: 7, 1
- Phenylalanine, tyrosine and tryptophan biosynthesis: 7, 9
- Fatty acid activation: 7, 6
- Central Metabolism: 6, 6
- Glyoxylate Metabolism: 6, 5
- Lysine biosynthesis: 6, 5
- Heavy Metal Tolerance: 6, 3
- Fructose and mannose metabolism: 6, 7
- Folate biosynthesis: 6, 3
- Polyprenyl Metabolism: 6, 4
- Aromatic Acid Breakdown: 5, 4
- Propanoate metabolism: 5, 4
- Galactose metabolism: 5, 4
- Energy Metabolism: 5, 11
- Membrane bioenergetics: 5, 15
- Glyoxylate and dicarboxylate metabolism: 5, 7
- NAD Metabolism: 5, 6
- Leucine Fermentation: 5, 6
- Selenoamino acid metabolism: 4, 7
- TCA cycle: 4, 5
- Other Amino Acid Metabolism: 4, 5
- PEP-dependent transporter: 4, 7
- Pyrimidine catabolism: 4, 2
- Sterol Biosynthesis: 4, 1
- Fatty acid synthesis: 4, 7
- Terpenoid backbone biosynthesis: 4, 3
- Alternate Carbon, Ascorbate and Aldarate Metabolism: 3, 1
- Riboflavin metabolism: 3, 7
- Thiamine metabolism: 3, 2
- Purine metabolism (De novo): 3, 4
- Stickland Reaction: 3, 3
- Glycerolipid metabolism: 3, 7
- Tryptophan metabolism: 3, 6
- Lysine degradation: 3, 1
- Vitamin B12 and protoheme metabolism: 3, 1
- Aromatic Compound degradation: 3, 4
- One carbon pool by folate: 3, 5
- Oxidoreduction of electron transfer metabolites: 3, 5
- Phosphate and sulfur: 3, 2
- Alternate Carbon source: 3, 2
- Glutathione metabolism: 3, 4
- Nitrite metabolism: 3, 3
- Respiratory chain: 3, 9
- Inorganic polyphosphates metabolism: 3, 2
- Channel-type facilitator: 3, 5
- Cell Wall/Membrane/Envelope Metabolism: 3, 3
- Inositol phosphate metabolism: 3, 3
- Alternate Carbon: 2, 1
- Pantothenate and CoA biosynthesis: 2, 2
- Ubiquinone and other terpenoid-quinone biosynthesis: 2, 1
- penicillin breakdown: 2, 1
- aminophosphonate metabolism: 2, 1
- Phosphonate and phosphinate metabolism: 2, 1
- Coenzymes and prosthetic groups: 2, 2
- beta-Alanine metabolism: 2, 3
- Sulfur metabolism: 2, 2
- ROS Detoxification: 2, 3
- Sulfite metabolism: 2, 2
- Putative Transporters: 2, 2
- Tyrosine metabolism: 2, 1
- Mannan Metabolism: 2, 0
- Nicotinate and nicotinamide metabolism: 2, 1
- Biomass and maintenance functions: 2, 2
- Gluconeogenesis: 2, 3
- Phenylalanine metabolism: 2, 1
- Aminosugar metabolism: 2, 3
- Alanine, aspartate and glutamate metabolism: 1, 1
- Complex Alcohol Metabolism: 1, 1
- Benzoate degradation: 1, 1
- Urea cycle and metabolism of amino groups: 1, 1
- PHB byosynthesis: 1, 2
- Aminosugars metabolism: 1, 1
- Amino acid metabolism: Valine, Leucine and Isoleucine biosynthesis: 1, 2
- Alternate Carbon, Butanediol Metabolism: 1, 2
- Vitamins & Cofactor Biosynthesis: 1, 1
- Amino acid metabolism: Cysteine and Methionine metabolism: 1, 1
- IMP Biosynthesis: 1, 2
- 1 2 Propanediol Catabolism: 1, 2
- Ubiquinone Biosynthesis: 1, 1
- Cofactor and Prosthetic Group Biosynthesis, Pantothenate and CoA Biosynthesis: 1, 1
- Urea cycle/amino group metabolism: 1, 1
- ARG transport: 1, 1
- Alternate Carbon and Nitrogen source, Ectoine Metabolism: 1, 1
- Alternate Carbon and Nitrogen source, Nucleotide Metabolism: 1, 1
- Cell Envelope Biosynthesis, Cellulose Metabolism: 1, 3
- UTP/CTP de novo Synthesis: 1, 1
- Methionine Salvage: 1, 0
- Methane metabolism: 1, 10
- Photosynthesis: 1, 1
- Cholesterol metabolism: 1, 3
- Membrane Metabolism: 1, 0
- Calvin cycle/Pentose phosphate pathway: 1, 1
- Hydrogen production: 1, 1
- Teichoic acid biosynthesis: 1, 1
- Citrate cycle (TCA cycle): 1, 1
- ICIT transport: 1, 1
- Fatty acid elongation: 1, 6
- Cofactor and Prosthetic Group Biosynthesis, Terpenoid backbone biosynthesis: 1, 1
- Cofactor biosynthesis: Folate biosynthesis: 1, 1
- Other: 1, 0
- Porphyrin and chlorophyll metabolism: 1, 1
- Pyruvate metabolism/TCA Reactions: 1, 1
- Glyoxylate Biosynthesis: 1, 0
- CoA Biosynthesis: 1, 1
- Aromatic Compounds Degradation, Phenylacetyl CoA Catabolom: 1, 1
- Translation: 1, 2
- Vitamin B6 metabolism: 1, 2
- Pyridoxine Metabolism: 1, 1
- Raffinose Metabolism: 1, 1
- Pentose and glucuronate interconversions: 1, 1
- superoxide radicals degradation: 1, 1
- Glycogen and sucrose metabolism: 1, 1
- FUM transport: 1, 1
- Sulfur Cysteine and methionine metabolism: 1, 1
- Thiamin Biosynthesis: 1, 1
- UREA CYCLE: 1, 7

Biomass reaction Biomass reaction: 0.000223 10-Formyltetrahydrofolate + 0.513689 L-Alanine + 0.000223 S-Adenosyl-L-methionine + 0.295792 L-Arginine + 0.241055 L-Asparagine + 0.241055 L-Aspartate + 54.1248 ATP + 0.005205 Calcium + 0.005205 Chloride + 0.000576 Coenzyme A + 0.0001 Co2+ + 0.133508 CTP + 0.000709 Copper + 0.09158 L-Cysteine + 0.026166 DATP + 0.027017 DCTP + 0.027017 DGTP + 0.026166 DTTP + 0.000223 Flavin adenine dinucleotide oxidized + 0.006715 Fe2+ + 0.007808 Iron (Fe3+) + 0.26316 L-Glutamine + 0.26316 L-Glutamate + 0.612638 Glycine + 0.215096 GTP + 48.6015 H2O + 0.094738 L-Histidine + 0.290529 L-Isoleucine + 0.195193 Potassium + 0.450531 L-Leucine + 0.343161 L-Lysine + 0.153686 L-Methionine + 0.008675 Magnesium + 0.000223 5,10-Methylenetetrahydrofolate + 0.000691 Manganese + 0.0001 Menaquinol 8 + 0.001831 Nicotinamide adenine dinucleotide + 0.000447 Nicotinamide adenine dinucleotide phosphate + 0.185265 L-Phenylalanine + 0.221055 L-Proline + 0.000223 Pyridoxal 5'-phosphate + 0.000223 Riboflavin C17H20N4O6 + 0.215792 L-Serine + 0.004338 Sulfate + 0.000223 5,6,7,8-Tetrahydrofolate + 0.000223 Thiamine diphosphate + 0.253687 L-Threonine + 0.056843 L-Tryptophan + 0.137896 L-Tyrosine + 0.1 Undecaprenyl-diphospho-N-acetylmuramoyl-(N-acetylglucosamine)-L-ala-D-glu-meso-2,6-diaminopimeloyl-D-ala-D-ala + 0.144104 UTP + 0.423162 L-Valine + 0.000341 Zinc => 53.95 ADP + 53.95 H+ + 53.9457 Phosphate + 0.773903 Diphosphate